Arginine and proline metabolism in Bifidobacterium pseudolongum
Subsystem of Bifidobacterium_pseudolongum (ChildrenGutMicrobialGEMs), a genome-scale metabolic model of Bifidobacterium pseudolongum. It holds 12 reactions.

- 2-Oxoglutarate + N-Acetylornithine <=> L-Glutamate + 2-Acetamido-5-oxopentanoate in the cyrosol. N2-Acetyl-L-ornithine:2-oxoglutarate aminotransferase (EC 2.6.1.11), no gene assigned.
- H+ + ATP + L-Glutamate <=> ADP + L-Glutamyl 5-phosphate in the cyrosol. ATP:L-glutamate 5-phosphotransferase (EC 2.7.2.11), no gene assigned.
- NADPH + L-Glutamyl 5-phosphate => Phosphate + NADP + L-Glutamate5-semialdehyde in the cyrosol. L-Glutamate-5-semialdehyde:NADP+ 5-oxidoreductase (phosphorylationg) (EC 1.2.1.41), no gene assigned.
- L-Glutamate5-semialdehyde => H+ + H2O + 1-Pyrroline-5-carboxylate in the cyrosol. L-glutamate 5-semialdehyde dehydratase (spontaneous), encoded by unknown gene.
- NAD + L-Proline <=> H+ + NADH + 1-Pyrroline-5-carboxylate in the cyrosol. L-Proline:NAD+ 5-oxidoreductase (EC 1.5.1.2), no gene assigned.
- NADP + L-Proline <=> H+ + NADPH + 1-Pyrroline-5-carboxylate in the cyrosol. L-Proline:NADP+ 5-oxidoreductase (EC 1.5.1.2), no gene assigned.
- L-Glutamate + N-Acetylornithine <=> Ornithine + N-Acetyl-L-glutamate in the cyrosol. N2-Acetyl-L-ornithine:L-glutamate N-acetyltransferase (EC 2.3.1.35), no gene assigned.
- Carbamoylphosphate + Ornithine <=> 2 H+ + Phosphate + Citrulline in the cyrosol. Carbamoyl-phosphate:L-ornithine carbamoyltransferase (EC 2.1.3.3), no gene assigned.
- H+ + Ornithine => CO2 + Putrescine in the cyrosol. L-Ornithine carboxy-lyase (EC 4.1.1.17), encoded by unknown gene.
- Ornithine => H+ + L-Proline + NH3 in the cyrosol. L-Ornithine ammonia-lyase(cyclizing) (EC 4.3.1.12), encoded by unknown gene.
- H+ + ATP + N-Acetyl-L-glutamate <=> ADP + n-acetylglutamyl-phosphate in the cyrosol. ATP:N-acetyl-L-glutamate 5-phosphotransferase (EC 2.7.2.8), no gene assigned.
- Phosphate + NADP + 2-Acetamido-5-oxopentanoate <=> NADPH + n-acetylglutamyl-phosphate in the cyrosol. N-Acetyl-L-glutamate-5-semialdehyde:NADP+ 5-oxidoreductase (EC 1.2.1.38), no gene assigned.